A KEGG organism pathway
Organism: Yersinia enterocolitica subsp. enterocolitica 8081 (serotype 0:8) (Prokaryotes > Bacteria > Enterobacteria > Yersinia)
Derived from the reference map by orthology, which does not show that the pathway is active here.

## Reactions
* Benzoyl phosphate => Benzoate. Benzoyl phosphate + H2O <=> Benzoate + Orthophosphate (R01421, EC 3.6.1.7). Catalysed by acylphosphatase: YE1596.
* Phenol => 4-Hydroxybenzoate. 4-Hydroxybenzoate <=> Phenol + CO2 (R01238, EC 4.1.1.61). Catalysed by flavin prenyltransferase: ubiX (YE1317).

The pathway described above: Aminobenzoate degradation - Yersinia enterocolitica subsp. enterocolitica 8081 (serotype 0:8)
KEGG pathway yen00627
Class: Metabolism > Xenobiotics biodegradation and metabolism
